Valine, leucine and isoleucine degradation in an organism or community that the file does not name
Subsystem of Brucella_SEED_model (jotech/gapseq), a genome-scale metabolic model of an organism or community that the file does not name. It holds 24 reactions and 33 genes.
The model file names no subsystems; reactions are grouped by the subsystem or pathway that their identifiers have in BiGG, VMH, KEGG or MetaCyc, so a group may be only a fragment of its pathway.

1. Propanoyl-CoA:carbon-dioxide ligase (ADP-forming) (rxn01355_c0), EC 6.4.1.3
   ATP + Propionyl-CoA + H2CO3 => ADP + Phosphate + H+ + D-methylmalonyl-CoA  (cytosol_0)
   Genes: fig|6666666.289771.peg.1599 or fig|6666666.289771.peg.1598

2. Methylmalonyl CoA epimerase (rxn01996_c0), EC 5.1.99.1
   L-methylmalonyl-CoA <=> D-methylmalonyl-CoA  (cytosol_0)
   Genes: fig|6666666.289771.peg.1091 or (fig|6666666.289771.peg.2116 or fig|6666666.289771.peg.4998)

3. (2S,3S)-3-hydroxy-2-methylbutanoyl-CoA:NAD+ oxidoreductase (rxn02933_c0), EC 1.1.1.178, 1.1.1.35
   NAD + 2-methyl-3-hydroxy-butyryl-CoA <=> NADH + H+ + 2-Methylacetoacetyl-CoA  (cytosol_0)
   Genes: (fig|6666666.289771.peg.3801 and (fig|6666666.289771.peg.4644 or fig|6666666.289771.peg.991 or fig|6666666.289771.peg.4233 or fig|6666666.289771.peg.3801)) or (fig|6666666.289771.peg.991 or fig|6666666.289771.peg.4644 or fig|6666666.289771.peg.4233 or fig|6666666.289771.peg.3801)

4. acetyl CoA propanoyl CoA 2 C acetyltransferase (rxn00676_c0), EC 2.3.1.16, 2.3.1.9
   Acetyl-CoA + Propionyl-CoA <=> CoA + 2-Methylacetoacetyl-CoA  (cytosol_0)
   Genes: fig|6666666.289771.peg.3800 or fig|6666666.289771.peg.5140 or fig|6666666.289771.peg.4645

5. 2 methylpropanoyl CoA enzyme N6 dihydrolipoyllysine S 2 methylpropanoyltransferase (rxn01925_c0), EC 2.3.1.168
   Dihydrolipoamide + Isobutyryl-CoA <=> CoA + S-(2-Methylpropionyl)-dihydrolipoamide  (cytosol_0)
   Genes: fig|6666666.289771.peg.4332 or fig|6666666.289771.peg.994

6. rxn07431 (rxn07431_c0), EC 1.2.4.4
   Lipoamide + 2-Methyl-1-hydroxypropyl-TPP <=> TPP + S-(2-Methylpropionyl)-dihydrolipoamide  (cytosol_0)
   Genes: (fig|6666666.289771.peg.4333 or fig|6666666.289771.peg.992) and (fig|6666666.289771.peg.992 or fig|6666666.289771.peg.4334)

7. rxn07434 (rxn07434_c0), EC 1.2.4.4
   TPP + H+ + 3MOP => CO2 + 2-Methyl-1-hydroxybutyl-TPP  (cytosol_0)
   Genes: (fig|6666666.289771.peg.4333 or fig|6666666.289771.peg.992) and (fig|6666666.289771.peg.992 or fig|6666666.289771.peg.4334)

8. rxn07435 (rxn07435_c0), EC 1.2.4.4
   Lipoamide + 2-Methyl-1-hydroxybutyl-TPP <=> TPP + S-(2-Methylbutanoyl)-dihydrolipoamide-E  (cytosol_0)
   Genes: (fig|6666666.289771.peg.992 or fig|6666666.289771.peg.4334) and (fig|6666666.289771.peg.992 or fig|6666666.289771.peg.4333)

9. rxn07433 (rxn07433_c0), EC 1.2.4.4
   Lipoamide + 3-Methyl-1-hydroxybutyl-TPP <=> TPP + S-(3-Methylbutanoyl)-dihydrolipoamide-E  (cytosol_0)
   Genes: (fig|6666666.289771.peg.992 or fig|6666666.289771.peg.4333) and (fig|6666666.289771.peg.992 or fig|6666666.289771.peg.4334)

10. rxn07430 (rxn07430_c0), EC 1.2.4.4
   TPP + H+ + 3-Methyl-2-oxobutanoate => CO2 + 2-Methyl-1-hydroxypropyl-TPP  (cytosol_0)
   Genes: (fig|6666666.289771.peg.992 or fig|6666666.289771.peg.4334) and (fig|6666666.289771.peg.4333 or fig|6666666.289771.peg.992)

11. rxn07432 (rxn07432_c0), EC 1.2.4.4
   TPP + H+ + 4MOP => CO2 + 3-Methyl-1-hydroxybutyl-TPP  (cytosol_0)
   Genes: (fig|6666666.289771.peg.4333 or fig|6666666.289771.peg.992) and (fig|6666666.289771.peg.4334 or fig|6666666.289771.peg.992)

12. 3 methylbutanoyl CoA enzyme N6 dihydrolipoyllysine S 3 methylbutanoyltransferase (rxn06586_c0), EC 2.3.1.168
   Dihydrolipoamide + Isovaleryl-CoA <=> CoA + S-(3-Methylbutanoyl)-dihydrolipoamide-E  (cytosol_0)
   Genes: fig|6666666.289771.peg.4332 or fig|6666666.289771.peg.994

13. S 2 methylbutanoyl CoA enzyme N6 dihydrolipoyllysine S 2 methylbutanoyltransferase (rxn06335_c0), EC 2.3.1.168
   Dihydrolipoamide + 2-Methylbutyryl-CoA <=> CoA + S-(2-Methylbutanoyl)-dihydrolipoamide-E  (cytosol_0)
   Genes: fig|6666666.289771.peg.4332 or fig|6666666.289771.peg.994

14. S 3 Hydroxy 3 methylglutaryl CoA hydro lyase trans 3 methylglutaconyl CoA forming (rxn01504_c0), EC 4.2.1.18
   HMG-CoA <=> H2O + 3-Methylglutaconyl-CoA  (cytosol_0)
   Genes: fig|6666666.289771.peg.37 or fig|6666666.289771.peg.37

15. 3-Methylcrotonoyl-CoA:carbon-dioxide ligase (ADP-forming) (rxn02889_c0), EC 6.4.1.4
   ATP + H2CO3 + Dimethylacryloyl-CoA <=> ADP + Phosphate + H+ + 3-Methylglutaconyl-CoA  (cytosol_0)
   Genes: fig|6666666.289771.peg.35 or (fig|6666666.289771.peg.34 and unknown gene)

16. L-Isoleucine:2-oxoglutarate aminotransferase (rxn01575_c0), EC 2.6.1.42
   2-Oxoglutarate + L-Isoleucine <=> L-Glutamate + 3MOP  (cytosol_0)
   Genes: fig|6666666.289771.peg.1955 or fig|6666666.289771.peg.4022

17. L-Valine:2-oxoglutarate aminotransferase (rxn00903_c0), EC 2.6.1.42, 2.6.1.6
   2-Oxoglutarate + L-Valine <=> L-Glutamate + 3-Methyl-2-oxobutanoate  (cytosol_0)
   Genes: fig|6666666.289771.peg.4022 or fig|6666666.289771.peg.1955

18. L-Leucine:2-oxoglutarate aminotransferase (rxn00806_c0), EC 2.6.1.42, 2.6.1.6, 2.6.1.67
   2-Oxoglutarate + L-Leucine <=> L-Glutamate + 4MOP  (cytosol_0)
   Genes: fig|6666666.289771.peg.4022 or fig|6666666.289771.peg.1955

19. (S)-3-Hydroxyisobutyryl-CoA hydro-lyase (rxn02949_c0), EC 4.2.1.17
   H2O + Methacrylyl-CoA <=> (S)-3-Hydroxyisobutyryl-CoA  (cytosol_0)
   Genes: fig|6666666.289771.peg.483 or fig|6666666.289771.peg.5148 or fig|6666666.289771.peg.4236 or fig|6666666.289771.peg.5156 or fig|6666666.289771.peg.4233 or fig|6666666.289771.peg.990 or fig|6666666.289771.peg.5149

20. (S)-3-Hydroxyisobutyryl-CoA hydrolase (rxn03433_c0), EC 3.1.2.4
   H2O + (S)-3-Hydroxyisobutyryl-CoA => CoA + H+ + 3-Hydroxyisobutyrate  (cytosol_0)
   Genes: fig|6666666.289771.peg.898 or fig|6666666.289771.peg.898

21. (2S,3S)-3-Hydroxy-2-methylbutanoyl-CoA hydro-liase (rxn02934_c0), EC 4.2.1.17
   2-methyl-3-hydroxy-butyryl-CoA <=> H2O + Tiglyl-CoA  (cytosol_0)
   Genes: (fig|6666666.289771.peg.5156 or fig|6666666.289771.peg.4236 or fig|6666666.289771.peg.5148 or fig|6666666.289771.peg.483 or fig|6666666.289771.peg.990 or fig|6666666.289771.peg.5149 or fig|6666666.289771.peg.4233) or fig|6666666.289771.peg.3801

22. 3-Methylbutanoyl-CoA:(acceptor) 2,3-oxidoreductase (rxn02866_c0), EC 1.3.8.4, 1.3.99.10, 1.3.99.3
   FADH2 + Dimethylacryloyl-CoA => FAD + H+ + Isovaleryl-CoA  (cytosol_0)
   Genes: fig|6666666.289771.peg.33

23. L-Alanine:3-oxopropanoate aminotransferase (rxn02925_c0), EC 2.6.1.18
   L-Alanine + 3-Oxo-2-methylpropanoate <=> Pyruvate + L-3-Amino-isobutyrate  (cytosol_0)
   Genes: fig|6666666.289771.peg.2083 or fig|6666666.289771.peg.211

24. Methylmalonyl CoA CoA carbonylmutase (rxn00602_c0), EC 5.4.99.2
   L-methylmalonyl-CoA <=> Succinyl-CoA  (cytosol_0)
   Genes: fig|6666666.289771.peg.1600

Genes: fig|6666666.289771.peg.4333, fig|6666666.289771.peg.992, fig|6666666.289771.peg.4334, fig|6666666.289771.peg.898, fig|6666666.289771.peg.1599, fig|6666666.289771.peg.1598, fig|6666666.289771.peg.3801, fig|6666666.289771.peg.4644, fig|6666666.289771.peg.991, fig|6666666.289771.peg.4233, fig|6666666.289771.peg.4332, fig|6666666.289771.peg.994, fig|6666666.289771.peg.37, fig|6666666.289771.peg.1955, fig|6666666.289771.peg.4022, fig|6666666.289771.peg.483, fig|6666666.289771.peg.5148, fig|6666666.289771.peg.4236, fig|6666666.289771.peg.5156, fig|6666666.289771.peg.990, fig|6666666.289771.peg.5149, fig|6666666.289771.peg.1091, fig|6666666.289771.peg.2116, fig|6666666.289771.peg.4998, fig|6666666.289771.peg.33, fig|6666666.289771.peg.2083, fig|6666666.289771.peg.211, fig|6666666.289771.peg.1600, fig|6666666.289771.peg.35, fig|6666666.289771.peg.34, fig|6666666.289771.peg.3800, fig|6666666.289771.peg.5140, fig|6666666.289771.peg.4645